Burkholderia.gladioli_9_model (LanCong07/maize): Murein Recycling
Organism: Burkholderia gladioli
3 reactions.
The model file names no subsystems; reactions are grouped by the subsystem or pathway that their identifiers have in BiGG, VMH, KEGG or MetaCyc, so a group may be only a fragment of its pathway.

reaction | equation | compartment | EC | gene rule | PMID
4PEPTabcpp: Tetrapeptide (LalaDgluMdapDala) transport via ABC system (periplasm) | L-alanine-D-glutamate-meso-2,6-diaminoheptanedioate-D-alanine [periplasm] + ATP [cytosol] + H2O [cytosol] -> L-alanine-D-glutamate-meso-2,6-diaminoheptanedioate-D-alanine [cytosol] + ADP [cytosol] + H+ [cytosol] + Phosphate [cytosol] | several | - | - | -
UM4PL: UDP-N-acetylmuramate:L-alanyl-gamma-D-glutamyl-meso-diaminopimelate-D-alanine ligase | L-alanine-D-glutamate-meso-2,6-diaminoheptanedioate-D-alanine + ATP + UDP-N-acetylmuramate -> ADP + H+ + Phosphate + UDP-N-acetylmuramoyl-L-alanyl-D-gamma-glutamyl-meso-2,6-diaminopimelate-D-alanine | cytosol | - | - | -
UM4PCP: UDP-N-acetylmuramoyl-L-alanyl-D-gamma-glutamyl-meso-2,6-diaminopimelate-D-alanine L,D-carboxypeptidase | H2O + UDP-N-acetylmuramoyl-L-alanyl-D-gamma-glutamyl-meso-2,6-diaminopimelate-D-alanine -> D-Alanine + UDP-N-acetylmuramoyl-L-alanyl-D-gamma-glutamyl-meso-2,6-diaminopimelate | cytosol | - | - | -